Published model iYL1228: Murein Biosynthesis
Organism: Klebsiella pneumoniae subsp. pneumoniae MGH 78578
10 reactions and 9 genes.
The model file names no subsystems; reactions are grouped by the subsystem or pathway that their identifiers have in BiGG, VMH, KEGG or MetaCyc, so a group may be only a fragment of its pathway.

- H2O + two linked disacharide pentapeptide and tripeptide murein units (uncrosslinked, middle of chain) -> D-Alanine + two linked disacharide tetrapeptide and tripeptide murein units (uncrosslinked, middle of chain) in the periplasm. murein D,D-carboxypeptidase (murein5p3p) (periplasm) (EC 3.4.16.4), encoded by KPN_00871 or KPN_03592 or KPN_00664 or KPN_02468.
- 2 Undecaprenyl-diphospho-N-acetylmuramoyl-(N-acetylglucosamine)-L-ala-D-glu-meso-2,6-diaminopimeloyl-D-ala-D-ala [cytoplasm] -> 2 H+ [cytoplasm] + two linked disacharide pentapeptide murein units (uncrosslinked, middle of chain) [periplasm] + 2 Undecaprenyl diphosphate [cytoplasm]. murein polymerizing transglycosylase, encoded by KPN_00164 or KPN_02849 or KPN_03767.
- two linked disacharide pentapeptide murein units (uncrosslinked, middle of chain) -> D-Alanine + two disacharide linked murein units, pentapeptide crosslinked tetrapeptide (A2pm->D-ala) (middle of chain) in the periplasm. murein crosslinking transpeptidase 1A:(A2pm->D-ala) (periplasm), encoded by KPN_00164 or KPN_03767 or KPN_00088 or KPN_00667.
- H2O + two disacharide linked murein units, pentapeptide crosslinked tetrapeptide (A2pm->D-ala) (middle of chain) -> D-Alanine + two disacharide linked murein units, tetrapeptide corsslinked tetrapeptide (A2pm->D-ala) (middle of chain) in the periplasm. murein D,D-carboxypeptidase (murein5px4p) (periplasm) (EC 3.4.16.4), encoded by KPN_00871 or KPN_03592 or KPN_02468 or KPN_00664.
- two linked disacharide pentapeptide murein units (uncrosslinked, middle of chain) -> D-Alanyl-D-alanine + two disacharide linked murein units, pentapeptide corsslinked tripeptide (A2pm->A2pm) (middle of chain) in the periplasm. murein crosslinking transpeptidase 1B:(A2pm->A2pm) (periplasm), encoded by KPN_00164 or KPN_03767.
- H2O + two linked disacharide pentapeptide murein units (uncrosslinked, middle of chain) -> D-Alanine + two linked disacharide pentapeptide and tetrapeptide murein units (uncrosslinked, middle of chain) in the periplasm. murein D,D-carboxypeptidase (murein5p5p) (periplasm) (EC 3.4.16.4), encoded by KPN_03592 or KPN_02468 or KPN_00871 or KPN_00664.
- H2O + two linked disacharide pentapeptide and tetrapeptide murein units (uncrosslinked, middle of chain) -> D-Alanine + two linked disacharide tetrapeptide murein units (uncrosslinked, middle of chain) in the periplasm. murein D,D-carboxypeptidase (murein5p4p) (periplasm) (EC 3.4.16.4), encoded by KPN_00664 or KPN_02468 or KPN_00871 or KPN_03592.
- two linked disacharide pentapeptide murein units (uncrosslinked, middle of chain) [periplasm] + Undecaprenyl-diphospho-N-acetylmuramoyl-(N-acetylglucosamine)-L-ala-D-glu-meso-2,6-diaminopimeloyl-D-ala-D-ala [cytoplasm] -> H+ [cytoplasm] + three linked disacharide pentapeptide murein units (uncrosslinked, middle of chain) [periplasm] + Undecaprenyl diphosphate [cytoplasm]. murein polymerizing transglycosylase 2 (three linked units), encoded by KPN_02849 or KPN_00164 or KPN_03767.
- three linked disacharide pentapeptide murein units (uncrosslinked, middle of chain) -> 2 D-Alanine + three disacharide linked murein units (pentapeptide crosslinked tetrapeptide (A2pm->D-ala) tetrapeptide corsslinked tetrapeptide (A2pm->D-ala)) (middle of chain) in the periplasm. murein crosslinking transpeptidase 1A:(A2pm->D-ala) (periplasm), encoded by KPN_03767 or KPN_00164 or KPN_00088 or KPN_00667.
- H2O + three disacharide linked murein units (pentapeptide crosslinked tetrapeptide (A2pm->D-ala) tetrapeptide corsslinked tetrapeptide (A2pm->D-ala)) (middle of chain) -> D-Alanine + three disacharide linked murein units (tetrapeptide crosslinked tetrapeptide (A2pm->D-ala) & tetrapeptide corsslinked tetrapeptide (A2pm->D-ala)) (middle of chain) in the periplasm. murein D,D-carboxypeptidase (murein5px4px4p) (periplasm) (EC 3.4.16.4), encoded by KPN_03592 or KPN_02468 or KPN_00871 or KPN_00664.